iCTH665 (maranasgroup/iCTH669): Arginine and proline metabolism
Organism: an organism or community that the file does not name
23 reactions and 25 genes.
The model file names no subsystems; reactions are grouped by the subsystem or pathway that their identifiers have in BiGG, VMH, KEGG or MetaCyc, so a group may be only a fragment of its pathway.

- N Acetylornithine c + 2 Oxoglutarate c <-> 2 Acetamido 5 oxopentanoate c + L Glutamate c in the cytosol. Acetylornithine transaminase (EC 2.6.1.11), encoded by GenBank_acetylornithine_and_succinylornithine_aminotransferase_Clo1313_2558.
- 2 Acetamido 5 oxopentanoate c + NADP_c + Phosphate_c <-> n acetylglutamyl phosphate c + H plus c + NADPH_c in the cytosol. N-acetyl-g-glutamyl-phosphate reductase (EC 1.2.1.38), encoded by GenBank_N__acetyl__gamma__glutamyl__phosphate_reductase_Clo1313_2555.
- 1 Pyrroline 5 carboxylate c + 2 H plus c + NADH_c -> NAD_c + L Proline c in the cytosol. Proline oxidase (NAD) (EC 1.5.1.2), encoded by GenBank_pyrroline__5__carboxylate_reductase_Clo1313_1551.
- H2O_c + N4 Acetylaminobutanal c + NAD_c <-> 4 Acetamidobutanoate c + 2 H plus c + NADH_c in the cytosol. N4 AcetylaminobutanalNAD oxidoreductase (EC 1.2.1.3), encoded by GenBank_Aldehyde_Dehydrogenase_Clo1313_2911.
- 1 Pyrroline 5 carboxylate c + 2 H plus c + NADPH_c -> NADP_c + L Proline c in the cytosol. Pyrroline-5-carboxylate reductase (EC 1.5.1.2), encoded by GenBank_pyrroline__5__carboxylate_reductase_Clo1313_1551.
- Carbamoylphosphate_c + Ornithine_c <-> Citrulline_c + H plus c + Phosphate_c in the cytosol. Ornithine carbamoyltransferase (EC 2.1.3.3), encoded by GenBank_ornithine_carbamoyltransferase_Clo1313_2561.
- L Aspartate c + ATP_c + Citrulline_c <-> AMP_c + L Argininosuccinate c + H plus c + PPi_c in the cytosol. Argininosuccinate synthase (EC 6.3.4.5), encoded by GenBank_argininosuccinate_synthase_Clo1313_2054.
- L Argininosuccinate c <-> L Arginine c + Fumarate_c in the cytosol. Argininosuccinate lyase (EC 4.3.2.1), encoded by GenBank_argininosuccinate_lyase_Clo1313_2055.
- L Glutamyl 5 phosphate c + H plus c + NADPH_c -> L Glutamate5 semialdehyde c + NADP_c + Phosphate_c in the cytosol. Glutamate-5-semialdehyde dehydrogenase (EC 1.2.1.41), encoded by GenBank_gamma__glutamyl_phosphate_reductase_Clo1313_1967.
- L Glutamate5 semialdehyde c <-> 1 Pyrroline 5 carboxylate c + H2O_c + H plus c in the cytosol. L-glutamate 5-semialdehyde dehydratase (spontaneous), no gene assigned.
- 2 ATP_c + CO2_c + L Glutamine c + 2 H2O_c -> 2 ADP_c + Carbamoylphosphate_c + L Glutamate c + 3 H plus c + Phosphate_c in the cytosol. Carbamoyl-phosphate synthase (glutamine-hydrolysing) (EC 6.3.5.5), encoded by GenBank_carbamoyl__phosphate_synthase,_small_subunit_Clo1313_1267 or GenBank_carbamoyl__phosphate_synthase,_large_subunit_Clo1313_1268 or GenBank_carbamoyl__phosphate_synthase,_small_subunit_Clo1313_2559 or GenBank_carbamoyl__phosphate_synthase,_large_subunit_Clo1313_2560.
- ATP_c + L Glutamate c -> ADP_c + L Glutamyl 5 phosphate c in the cytosol. Glutamate 5-kinase (EC 2.7.2.11), encoded by GenBank_glutamate_5__kinase_Clo1313_2439.
- Acetyl CoA c + L Glutamate c -> N Acetyl L glutamate c + CoA_c + H plus c in the cytosol. N-acetylglutamate synthase (EC 2.3.1.1), encoded by GenBank_arginine_biosynthesis_bifunctional_protein_ArgJ_Clo1313_2150.
- N Acetyl L glutamate c + ATP_c -> n acetylglutamyl phosphate c + ADP_c in the cytosol. Acetylglutamate kinase (EC 2.7.2.8), encoded by GenBank_acetylglutamate_kinase_Clo1313_2556.
- S Adenosyl L methionine c + H plus c -> S Adenosylmethioninamine c + CO2_c in the cytosol. Adenosylmethionine decarboxylase (EC 4.1.1.50), encoded by GenBank_S__adenosylmethionine_decarboxylase_proenzyme_Clo1313_1509.
- S Adenosylmethioninamine c + Putrescine_c -> 5 Methylthioadenosine c + H plus c + Spermidine_c in the cytosol. Spermidine synthase (EC 2.5.1.16), encoded by GenBank_spermidine_synthase_Clo1313_1530.
- 5 Methylthioadenosine c + Phosphate_c <-> methylthioribose 1 phosphate c + Adenine_c in the cytosol. 5  methylthioadenosine phosphorylase (EC 2.4.2.28), encoded by GenBank_protein_of_unknown_function_DUF152_Clo1313_1306 or GenBank_methylthioadenosine_phosphorylase_Clo1313_1606.
- methylthioribose 1 phosphate c <-> methylthioribulose 1 phosphate c in the cytosol. 5-methylthioribose-1-phosphate isomerase (EC 5.3.1.23), encoded by GenBank_translation_initiation_factor,_aIF__2BI_family_Clo1313_1607.
- H plus c + Ornithine_c -> CO2_c + Putrescine_c in the cytosol. Ornithine Decarboxylase (EC 4.1.1.17), no gene assigned.
- Cadaverine_c + S Adenosylmethioninamine c -> 5 Methylthioadenosine c + H plus c + N-3-aminopropyl-1,5-diaminopentane in the cytosol. Aminopropylcadaverine synthase (EC 2.5.1.16), encoded by GenBank_spermidine_synthase_Clo1313_1530.
- 4 Hydroxy L glutamate c + 2 Oxoglutarate c <-> 4 Hydroxy 2 oxoglutarate c + L Glutamate c in the cytosol. L erythro 4 Hydroxyglutamate2 oxoglutarate aminotransferase (EC 2.6.1.1, 2.6.1.23), encoded by GenBank_aminotransferase_class_I_and_II_Clo1313_1467 or GenBank_aminotransferase_class_I_and_II_Clo1313_1657.
- 4 Hydroxy 2 oxoglutarate c <-> Glyoxalate_c + Pyruvate_c in the cytosol. D-4-Hydroxy-2-oxoglutarate glyoxylate-lyase (EC 4.1.1.3, 4.1.2.14, 4.1.3.16), encoded by GenBank_Conserved_carboxylase_region_Clo1313_1523 or GenBank_sodium_ion__translocating_decarboxylase,_beta_subunit_Clo1313_1712.
- Agmatine_c + H2O_c -> Putrescine_c + Urea_c in the cytosol. Agmatinase (EC 3.5.3.11), encoded by GenBank_agmatinase_Clo1313_1529.